One subsystem of blankName (JBiaggi/GECKO), a genome-scale metabolic model of Yarrowia lipolytica CLIB122: 14 reactions.

1. H2O transport, cytoplasm-vacuolar membrane
   H2O [cytoplasm] => H2O [vacuolar membrane]

2. H2O transport, cytoplasm-vacuolar membrane (reversible)
   H2O [vacuolar membrane] => H2O [cytoplasm]

3. phosphate transport, cytoplasm-vacuolar membrane
   phosphate [cytoplasm] => phosphate [vacuolar membrane]

4. phosphate transport, cytoplasm-vacuolar membrane (reversible)
   phosphate [vacuolar membrane] => phosphate [cytoplasm]

5. ATP transport, cytoplasm-vacuolar membrane
   ATP [cytoplasm] => ATP [vacuolar membrane]

6. ATP transport, cytoplasm-vacuolar membrane (reversible)
   ATP [vacuolar membrane] => ATP [cytoplasm]

7. ADP transport, cytoplasm-vacuolar membrane
   ADP [cytoplasm] => ADP [vacuolar membrane]

8. ADP transport, cytoplasm-vacuolar membrane (reversible)
   ADP [vacuolar membrane] => ADP [cytoplasm]

9. carbon dioxide transport, cytoplasm-vacuolar membrane
   CO2 [cytoplasm] => CO2 [vacuolar membrane]

10. carbon dioxide transport, cytoplasm-vacuolar membrane (reversible)
   CO2 [vacuolar membrane] => CO2 [cytoplasm]

11. H+ transport, cytoplasm-vacuolar membrane
   H+_p+1 [cytoplasm] => H+_p+1 [vacuolar membrane]

12. H+ transport, cytoplasm-vacuolar membrane (reversible)
   H+_p+1 [vacuolar membrane] => H+_p+1 [cytoplasm]

13. 1-phosphatidyl-1D-myo-inositol 3,5-bisphosphate transport, vacuolar membrane-cytoplasm
   1-phosphatidyl-1D-myo-inositol 3,5-bisphosphate [vacuolar membrane] => 1-phosphatidyl-1D-myo-inositol 3,5-bisphosphate [cytoplasm]

14. 1-phosphatidyl-1D-myo-inositol 3,5-bisphosphate transport, vacuolar membrane-cytoplasm (reversible)
   1-phosphatidyl-1D-myo-inositol 3,5-bisphosphate [cytoplasm] => 1-phosphatidyl-1D-myo-inositol 3,5-bisphosphate [vacuolar membrane]

Subsystem: Transport, vacuolar membrane